Citrate cycle (TCA cycle) in Lactiplantibacillus plantarum WCFS1
Subsystem of LPL_RA1 (Devlin-Moyer/macaw), a genome-scale metabolic model of Lactiplantibacillus plantarum WCFS1. It holds 4 reactions and 11 genes.

1. Pyruvate:carbon-dioxide ligase (ADP-forming) (R00344), EC 6.4.1.1
   ATP + Pyruvate + HCO3- ⇌ ADP + Orthophosphate + Oxaloacetate  (system)
   Genes: lp_2136 or lp_1678 or lp_0590

2. (S)-malate hydro-lyase (fumarate-forming) (R01082), EC 4.2.1.2
   (S)-Malate ⇌ H2O + Fumarate  (system)
   Genes: lp_1112

3. succinate:quinone oxidoreductase (R02164), EC 1.3.5.1, 1.3.5.4
   Succinate + Quinone ⇌ Fumarate + Hydroquinone (C15603)  (system)
   Genes: lp_1113 or lp_1425 or lp_3125 or lp_3491 or lp_0055 or lp_0952

4. succinyl-CoA:enzyme N6-(dihydrolipoyl)lysine S-succinyltransferase (R02570), EC 2.3.1.61
   Succinyl-CoA + Enzyme N6-(dihydrolipoyl)lysine ⇌ CoA + [Dihydrolipoyllysine-residue succinyltransferase] S-succinyldihydrolipoyllysine  (system)
   Genes: lp_2152